Alternate Carbon and Nitrogen source, Dipeptide Metabolism in an organism or community that the file does not name
Subsystem of SRR9220375.asm1 (Gibbons-Lab/2021_microbiome_course_data), a genome-scale metabolic model of an organism or community that the file does not name. It holds 14 reactions and 2 genes.
The model file names no subsystems; reactions are grouped by the subsystem or pathway that their identifiers have in BiGG, VMH, KEGG or MetaCyc, so a group may be only a fragment of its pathway.

1. 1 Pyrroline 2 carboxylate cyclation
   5-Amino-2-oxopentanoate ⇌ 1-Pyrroline-2-carboxylate + H2O + H+  (cytosol)
   Genes: none (spontaneous)

2. Aminopeptidase  Ala His
   L alaninylhistidine + H2O → L-Alanine + L-Histidine  (cytosol)
   Genes: k141_1334_9 or k141_1592_7

3. Aminopeptidase  Ala Leu
   L alaninylleucine + H2O → L-Alanine + L-Leucine  (cytosol)
   Genes: k141_1334_9 or k141_1592_7

4. Hydrolysis of Leucylleucine in the small intestine for cellular uptake, EC 3.4.13
   H2O + Leucylleucine ⇌ 2 L-Leucine  (cytosol)
   Genes: k141_1334_9 or k141_1592_7

5. Aminopeptidase  Ala Thr
   L alaninylthreonine + H2O → L-Alanine + L-Threonine  (cytosol)
   Genes: k141_1334_9 or k141_1592_7

6. Aminopeptidase  Ala Trp
   L alaninyltryptophan + H2O → L-Alanine + L-Tryptophan  (cytosol)
   Genes: k141_1334_9 or k141_1592_7

7. Aminopeptidase  Gly Gln
   L glycinylglutamine + H2O → L-Glutamine + Glycine  (cytosol)
   Genes: k141_1334_9 or k141_1592_7

8. Aminopeptidase  Gly Glu
   L glycinylglutamate + H2O → L-Glutamate + Glycine  (cytosol)
   Genes: k141_1334_9 or k141_1592_7

9. Aminopeptidase  Gly Met
   L Glycinylmethionine + H2O → Glycine + L-Methionine  (cytosol)
   Genes: k141_1334_9 or k141_1592_7

10. Aminopeptidase  Gly Ser
   L glycinylserine + H2O → Glycine + L-Serine  (cytosol)
   Genes: k141_1334_9 or k141_1592_7

11. Aminopeptidase  His Gly
   H2O + L histidinylglycine → Glycine + L-Histidine  (cytosol)
   Genes: k141_1334_9 or k141_1592_7

12. Aminopeptidase  His His
   H2O + L histidinylhistidine → 2 L-Histidine  (cytosol)
   Genes: k141_1334_9 or k141_1592_7

13. Hydrolysis of glycylycine for uptake
   Glycylglycine + H2O → 2 Glycine  (cytosol)
   Genes: k141_1334_9 or k141_1592_7

14. Hydrolysis of glycylphenylalanine, EC 3.4.11.2
   Glycylphenylalanine + H2O → Glycine + L-Phenylalanine  (cytosol)
   Genes: k141_1334_9 or k141_1592_7

Genes: k141_1334_9, k141_1592_7